EMBL GEMs Morganella morganii subsp morganii KT: Transport
Organism: Morganella morganii subsp morganii KT
87 reactions and 121 genes.
The model file names no subsystems; reactions are grouped by the subsystem or pathway that their identifiers have in BiGG, VMH, KEGG or MetaCyc, so a group may be only a fragment of its pathway.

reaction | equation | compartment | EC | gene rule | PMID
2PGLYCt6: 2 Phosphoglycolate transport inout via proton symport | H+ [extracellular space] + 2-Phosphoglycolate [extracellular space] ⇌ 2-Phosphoglycolate [cytosol] + H+ [cytosol] | several | - | - | -
4HTHRtex: 4-hydroxy-L-threonine transport | 4-Hydroxy-L-threonine [extracellular space] ⇌ 4-Hydroxy-L-threonine [periplasm] | several | - | WP_004234892.1 or WP_004235848.1 or WP_004236409.1 | -
5MTRt2: 5 Methylthio D ribose transport inout via proton symport | 5-Methylthio-D-ribose [extracellular space] + H+ [extracellular space] ⇌ 5-Methylthio-D-ribose [cytosol] + H+ [cytosol] | several | - | - | -
ACTNabc: Acetoin transport via ABC system | ATP [cytosol] + H2O [cytosol] + R Acetoin [extracellular space] → ADP [cytosol] + H+ [cytosol] + Phosphate [cytosol] + R Acetoin [cytosol] | several | - | - | -
ADNt2: Adenosine transport in via proton symport | Adenosine [extracellular space] + H+ [extracellular space] → Adenosine [cytosol] + H+ [cytosol] | several | - | WP_004234853.1 or WP_004235905.1 or WP_015422433.1 | -
ARBt2r: L-arabinose transport via proton symport | L-Arabinose [extracellular space] + H+ [extracellular space] ⇌ L-Arabinose [cytosol] + H+ [cytosol] | several | - | - | -
ASPabc: L-aspartate transport via ABC system | ATP [cytosol] + H2O [cytosol] + L-Aspartate [extracellular space] → ADP [cytosol] + L-Aspartate [cytosol] + H+ [cytosol] + Phosphate [cytosol] | several | 3.6.3.21 | WP_004235601.1 and WP_004235602.1 and WP_004235603.1 and WP_004235606.1 | -
ASPt2r: L aspartate reversible transport via proton symport | L-Aspartate [extracellular space] + H+ [extracellular space] ⇌ L-Aspartate [cytosol] + H+ [cytosol] | several | - | WP_004236120.1 | -
CD2t4: Cadminum transport out via antiport | Cadmium [cytosol] + H+ [extracellular space] + Potassium [extracellular space] → H+ [cytosol] + Potassium [cytosol] + Cadmium [extracellular space] | several | - | - | -
CITt12: Citrate transport in via Ni complex | Citrate [extracellular space] + H+ [extracellular space] + Nickel [extracellular space] → Citrate [cytosol] + H+ [cytosol] + Nickel [cytosol] | several | - | - | -
COabc: Cobalt transport via ABC system | ATP [cytosol] + H2O [cytosol] + Co2+ [extracellular space] → ADP [cytosol] + Co2+ [cytosol] + H+ [cytosol] + Phosphate [cytosol] | several | - | WP_004236160.1 and WP_004236162.1 and WP_004236164.1 | -
CRNabc: L-carnitine transport via ABC system | ATP [cytosol] + H2O [cytosol] + L-Carnitine [extracellular space] → ADP [cytosol] + L-Carnitine [cytosol] + H+ [cytosol] + Phosphate [cytosol] | several | - | - | -
CSNt2: Cytosine transport in via proton symport | Cytosine [extracellular space] + H+ [extracellular space] → Cytosine [cytosol] + H+ [cytosol] | several | - | WP_004234853.1 or WP_015422558.1 | -
CYTDt2: Cytidine transport in via proton symport | Cytidine [extracellular space] + H+ [extracellular space] → Cytidine [cytosol] + H+ [cytosol] | several | - | WP_004235905.1 or WP_015422433.1 | -
DACTt3: Diacetyl transport out via proton antiport | H+ [extracellular space] + Diacetyl [cytosol] → H+ [cytosol] + Diacetyl [extracellular space] | several | - | - | -
DALAt2r: D-alanine transport via proton symport | D-Alanine [extracellular space] + H+ [extracellular space] ⇌ D-Alanine [cytosol] + H+ [cytosol] | several | - | WP_004235201.1 or WP_004236791.1 or WP_004237755.1 | -
DSERt2: D-serine transport via proton symport | H+ [extracellular space] + D-Serine [extracellular space] ⇌ H+ [cytosol] + D-Serine [cytosol] | several | - | WP_004236791.1 or WP_004237755.1 | -
ETHAt6: Ethanolamine transport inout via proton symport | Ethanolamine [extracellular space] + H+ [extracellular space] → Ethanolamine [cytosol] + H+ [cytosol] | several | - | WP_004236094.1 | -
FE2abc: Iron (II) transport via ABC system | ATP [cytosol] + H2O [cytosol] + Fe2+ [extracellular space] → ADP [cytosol] + Fe2+ [cytosol] + H+ [cytosol] + Phosphate [cytosol] | several | - | WP_004234633.1 or WP_004237964.1 or (WP_004235998.1 and WP_004237349.1) | -
FE3abc: Iron (III) transport via ABC system | ATP [cytosol] + H2O [cytosol] + Fe3+ [extracellular space] → ADP [cytosol] + Fe3+ [cytosol] + H+ [cytosol] + Phosphate [cytosol] | several | 3.6.3.30 | (WP_004235998.1 and WP_004237349.1) or (WP_004234844.1 and WP_004234845.1 and WP_004235031.1) or (WP_004234844.1 and WP_004235031.1 and WP_004235404.1) or (WP_004234844.1 and WP_004235031.1 and WP_004238414.1) or (WP_004234845.1 and WP_004235031.1 and WP_015422700.1) or (WP_004234845.1 and WP_004235031.1 and WP_080654112.1) or (WP_004235031.1 and WP_004235404.1 and WP_015422700.1) or (WP_004235031.1 and WP_004235404.1 and WP_080654112.1) or (WP_004235031.1 and WP_004238414.1 and WP_015422700.1) or (WP_004235031.1 and WP_004238414.1 and WP_080654112.1) | -
FEDCabc: Iron  III  dicitrate transport via ABC system | ATP [cytosol] + H2O [cytosol] + 2 Citrate [extracellular space] + Fe3+ [extracellular space] → ADP [cytosol] + 2 Citrate [cytosol] + Fe3+ [cytosol] + H+ [cytosol] + Phosphate [cytosol] | several | - | WP_004234838.1 | -
FRUpts: D-fructose transport via PEP:Pyr PTS | Phosphoenolpyruvate [cytosol] + D-Fructose [extracellular space] → D-Fructose 1-phosphate [cytosol] + Pyruvate [cytosol] | several | - | WP_004236310.1 | -
FUMt2r: Fumarate reversible transport via symport | Fumarate [extracellular space] + H+ [extracellular space] ⇌ Fumarate [cytosol] + H+ [cytosol] | several | - | WP_004236120.1 or WP_004236182.1 | -
GALabc: D-galactose transport via ABC system | ATP [cytosol] + H2O [cytosol] + D-Galactose [extracellular space] → ADP [cytosol] + D-Galactose [cytosol] + H+ [cytosol] + Phosphate [cytosol] | several | 3.6.3.17 | WP_004237773.1 and WP_004237775.1 and WP_004237777.1 | -
GAMpts: D-glucosamine transport via PEP:Pyr PTS | Phosphoenolpyruvate [cytosol] + D-Glucosamine [extracellular space] → D-Glucosamine 6-phosphate [cytosol] + Pyruvate [cytosol] | several | - | WP_004237384.1 and WP_004237385.1 and WP_004237386.1 and WP_004240253.1 and WP_004240254.1 | -
GLCNt2r: D-gluconate transport via proton symport, reversible | D-Gluconate [extracellular space] + H+ [extracellular space] ⇌ D-Gluconate [cytosol] + H+ [cytosol] | several | - | WP_004236255.1 or WP_015422790.1 | -
GLCpts: D-glucose transport via PEP:Pyr PTS | Phosphoenolpyruvate [cytosol] + D-Glucose [extracellular space] → D-Glucose 6-phosphate [cytosol] + Pyruvate [cytosol] | several | - | (WP_004239373.1 and WP_004240252.1 and WP_004240253.1 and WP_004240254.1) or (WP_004237384.1 and WP_004237385.1 and WP_004237386.1 and WP_004240253.1 and WP_004240254.1) | -
GLUabc: L-glutamate transport via ABC system | ATP [cytosol] + H2O [cytosol] + L-Glutamate [extracellular space] → ADP [cytosol] + L-Glutamate [cytosol] + H+ [cytosol] + Phosphate [cytosol] | several | 3.6.3.21 | (WP_004240080.1 and WP_015422633.1) or (WP_004235601.1 and WP_004235602.1 and WP_004235603.1 and WP_004235606.1) | -
GLUt2r: L glutamate transport via proton symport  reversible | L-Glutamate [extracellular space] + H+ [extracellular space] ⇌ L-Glutamate [cytosol] + H+ [cytosol] | several | - | WP_004236120.1 or WP_004236174.1 | -
GLUt4: Na+/glutamate symport | L-Glutamate [extracellular space] + Sodium [extracellular space] → L-Glutamate [cytosol] + Sodium [cytosol] | several | - | WP_004235333.1 or WP_004236120.1 or WP_004236569.1 | -
GLY3Pt2: Glycerol 3 phosphate transport in via proton symport | Glycerol 3-phosphate [extracellular space] + H+ [extracellular space] → Glycerol 3-phosphate [cytosol] + H+ [cytosol] | several | - | WP_004236011.1 | -
GLYBt2r: Glycine betaine transport via proton symport, reversible | Glycine betaine [extracellular space] + H+ [extracellular space] ⇌ Glycine betaine [cytosol] + H+ [cytosol] | several | - | - | -
GLYC3Pt6: Glycerol-3-phosphate : phosphate antiporter | Phosphate [cytosol] + Glycerol 3-phosphate [extracellular space] → Glycerol 3-phosphate [cytosol] + Phosphate [extracellular space] | several | - | WP_004236011.1 or WP_004236614.1 | -
HDCAt2: Hexadecanoate transport via proton symport | H+ [extracellular space] + Hexadecanoate (n-C16:0) [extracellular space] → H+ [cytosol] + Hexadecanoate (n-C16:0) [cytosol] | several | - | WP_004235077.1 | -
HDCAt2pp: Hexadecanoate transport via proton symport | H+ [periplasm] + Hexadecanoate (n-C16:0) [periplasm] → H+ [cytosol] + Hexadecanoate (n-C16:0) [cytosol] | several | - | WP_004235077.1 | -
HGt: Mercury transport | Hg2+ [extracellular space] ⇌ Hg2+ [cytosol] | several | - | - | -
HISt2r: L histidine reversible transport via proton symport | H+ [extracellular space] + L-Histidine [extracellular space] ⇌ H+ [cytosol] + L-Histidine [cytosol] | several | - | WP_004235222.1 | -
ILEt2r: L isoleucine reversible transport via proton symport | H+ [extracellular space] + L-Isoleucine [extracellular space] ⇌ H+ [cytosol] + L-Isoleucine [cytosol] | several | - | WP_004235218.1 or WP_015422964.1 | -
INSt2: Inosine transport in via proton symport | H+ [extracellular space] + Inosine [extracellular space] → H+ [cytosol] + Inosine [cytosol] | several | - | WP_004234853.1 or WP_004235905.1 | -
INSTt2: Inositol transport in via proton symport | H+ [extracellular space] + Myo-Inositol [extracellular space] ⇌ H+ [cytosol] + Myo-Inositol [cytosol] | several | - | - | -
Kabc: Potassium ABC transporter | ATP [cytosol] + H2O [cytosol] + Potassium [extracellular space] → ADP [cytosol] + H+ [cytosol] + Potassium [cytosol] + Phosphate [cytosol] | several | 3.6.3.12 | WP_004236265.1 and WP_004236266.1 and WP_004236267.1 | -
LEUt2r: L leucine reversible transport via proton symport | H+ [extracellular space] + L-Leucine [extracellular space] ⇌ H+ [cytosol] + L-Leucine [cytosol] | several | - | WP_004235218.1 or WP_015422964.1 | -
LEUt4rpp: L-leucine transport in via sodium symport | L-Leucine [periplasm] + Sodium [periplasm] ⇌ L-Leucine [cytosol] + Sodium [cytosol] | several | - | WP_015422964.1 | -
LYSt3r: L lysine transport out via proton antiport reversible | L-Lysine [cytosol] + H+ [extracellular space] → H+ [cytosol] + L-Lysine [extracellular space] | several | - | WP_004237344.1 | -
MALt10: Malate HNa lactate antiporter | L-Lactate [cytosol] + Sodium [cytosol] + 2 H+ [extracellular space] + L-Malate [extracellular space] → 2 H+ [cytosol] + L-Malate [cytosol] + L-Lactate [extracellular space] + Sodium [extracellular space] | several | - | WP_004237923.1 | -
MALt2r: L malate reversible transport via proton symport | H+ [extracellular space] + L-Malate [extracellular space] ⇌ H+ [cytosol] + L-Malate [cytosol] | several | - | WP_004236120.1 or WP_004236182.1 | -
MANpts: D-mannose transport via PEP:Pyr PTS | Phosphoenolpyruvate [cytosol] + D-Mannose [extracellular space] → D-Mannose 6-phosphate [cytosol] + Pyruvate [cytosol] | several | - | WP_004237384.1 and WP_004237385.1 and WP_004237386.1 and WP_004240253.1 and WP_004240254.1 | -
METabc: L-methionine transport via ABC system | ATP [cytosol] + H2O [cytosol] + L-Methionine [extracellular space] → ADP [cytosol] + H+ [cytosol] + L-Methionine [cytosol] + Phosphate [cytosol] | several | - | WP_004237246.1 and WP_004237248.1 and WP_004242237.1 | -
MGt5: Magnesium transport in/out via permease (no H+) | Magnesium [extracellular space] → Magnesium [cytosol] | several | - | WP_004235243.1 | -
MNabc: Manganese transport via ABC system | ATP [cytosol] + H2O [cytosol] + Mn2+ [extracellular space] → ADP [cytosol] + H+ [cytosol] + Mn2+ [cytosol] + Phosphate [cytosol] | several | 3.6.3.35 | WP_004237697.1 | -
MNt2: Manganese transport in via proton symport | H+ [extracellular space] + Mn2+ [extracellular space] → H+ [cytosol] + Mn2+ [cytosol] | several | - | WP_004236061.1 | -
NADHNQR: NADH: quinone oxidoreductas, NQR-type | 4 H+ [cytosol] + Sodium [cytosol] + NADH [cytosol] + Ubiquinone-8 [cytosol] → NAD+ [cytosol] + Ubiquinol-8 [cytosol] + 3 H+ [periplasm] + Sodium [periplasm] | several | - | WP_004237846.1 and WP_004237848.1 and WP_004237851.1 and WP_004237852.1 and WP_004237853.1 and WP_015422523.1 | -
OCDCAt2: Octadecanoate transport via proton symport | H+ [extracellular space] + Octadecanoate (n-C18:0) [extracellular space] → H+ [cytosol] + Octadecanoate (n-C18:0) [cytosol] | several | - | WP_004235077.1 | -
OCDCAt2pp: Octadecanoate transport via proton symport | H+ [periplasm] + Octadecanoate (n-C18:0) [periplasm] → H+ [cytosol] + Octadecanoate (n-C18:0) [cytosol] | several | - | WP_004239833.1 | -
OCDCEAt2pp: Octadecenoate transport via proton symport | H+ [periplasm] + Octadecenoate (n-C18:1) [periplasm] → H+ [cytosol] + Octadecenoate (n-C18:1) [cytosol] | several | - | WP_004239833.1 | -
PHEt2r: L phenylalanine reversible transport via proton symport | H+ [extracellular space] + L-Phenylalanine [extracellular space] ⇌ H+ [cytosol] + L-Phenylalanine [cytosol] | several | - | WP_004235222.1 | -
PIabc: Phosphate transport via ABC system | ATP [cytosol] + H2O [cytosol] + Phosphate [extracellular space] → ADP [cytosol] + H+ [cytosol] + 2 Phosphate [cytosol] | several | 3.6.3.27 | WP_004237974.1 and WP_004237976.1 and WP_004237977.1 and WP_004237979.1 | -
PIt7: Phosphate transport in/out via three Na+ symporter | 3 Sodium [extracellular space] + Phosphate [extracellular space] → 3 Sodium [cytosol] + Phosphate [cytosol] | several | - | WP_004237049.1 | -
PROabc: L-proline transport via ABC system | ATP [cytosol] + H2O [cytosol] + L-Proline [extracellular space] → ADP [cytosol] + H+ [cytosol] + Phosphate [cytosol] + L-Proline [cytosol] | several | - | WP_004235570.1 and WP_004235571.1 and WP_004235572.1 | -
PTRCabc: Putrescine transport via ABC system | ATP [cytosol] + H2O [cytosol] + Putrescine [extracellular space] → ADP [cytosol] + H+ [cytosol] + Phosphate [cytosol] + Putrescine [cytosol] | several | 3.6.3.31 | WP_004234784.1 and WP_004234790.1 and WP_004234794.1 and WP_004234795.1 | -
AGMPTRCtpp: Agmatine/putrescine antiporter (periplasm) | Putrescine [cytosol] + Agmatine [periplasm] ⇌ Agmatine [cytosol] + Putrescine [periplasm] | several | - | WP_004235222.1 | -
RAFFINt2: Raffinose transport in via proton symport | H+ [extracellular space] + Raffinose [extracellular space] → H+ [cytosol] + Raffinose [cytosol] | several | - | - | -
RIBabc: D-ribose transport via ABC system | ATP [cytosol] + H2O [cytosol] + D-Ribose [extracellular space] → ADP [cytosol] + H+ [cytosol] + Phosphate [cytosol] + D-Ribose [cytosol] | several | 3.6.3.17 | WP_004236749.1 and WP_004236750.1 and WP_004236751.1 and WP_004236752.1 | -
RNF: Ferredoxin:NAD oxidoreductase ( 2 protons traslocation) | 3 H+ [cytosol] + NAD+ [cytosol] + Ferredoxin (reduced form 4:2) [cytosol] → NADH [cytosol] + 2 H+ [extracellular space] + Ferredoxin (oxidized form 4:2) [cytosol] | several | - | WP_004238123.1 and WP_004238124.1 and WP_004238126.1 and WP_004239234.1 and WP_015422727.1 and WP_015422728.1 | -
SERt2r: L serine reversible transport via proton symport | H+ [extracellular space] + L-Serine [extracellular space] ⇌ H+ [cytosol] + L-Serine [cytosol] | several | - | WP_004237614.1 or WP_004904012.1 or WP_015422568.1 | -
SPMDabc: Spermidine transport via ABC system | ATP [cytosol] + H2O [cytosol] + Spermidine [extracellular space] → ADP [cytosol] + H+ [cytosol] + Phosphate [cytosol] + Spermidine [cytosol] | several | 3.6.3.31 | WP_004234784.1 and WP_004234790.1 and WP_004234794.1 and WP_004234795.1 | -
St: Sulfur diffusion | Sulfur [extracellular space] ⇌ Sulfur [cytosol] | several | - | none (spontaneous) | -
SUCCt2b: Succinate efflux via proton symport | H+ [cytosol] + Succinate [cytosol] → H+ [extracellular space] + Succinate [extracellular space] | several | - | WP_004235750.1 | -
SUCpts: Sucrose transport via PEP:Pyr PTS | Phosphoenolpyruvate [cytosol] + Sucrose [extracellular space] → Pyruvate [cytosol] + Sucrose 6-phosphate [cytosol] | several | - | WP_004235916.1 | -
SULabc: Sulfate transport via ABC system | ATP [cytosol] + H2O [cytosol] + Sulfate [extracellular space] → ADP [cytosol] + H+ [cytosol] + Phosphate [cytosol] + Sulfate [cytosol] | several | 3.6.3.25 | WP_004238163.1 or (WP_004236901.1 and WP_004236902.1 and WP_004236904.1 and WP_036418526.1) or (WP_004236901.1 and WP_004236902.1 and WP_004236904.1 and WP_004240257.1 and WP_015422414.1) | -
TAURabc: Taurine transport via ABC system | ATP [cytosol] + H2O [cytosol] + Taurine [extracellular space] → ADP [cytosol] + H+ [cytosol] + Phosphate [cytosol] + Taurine [cytosol] | several | 3.6.3.36 | WP_004236332.1 and WP_004236334.1 and WP_004236335.1 | -
THMabc: Thiamine transport via ABC system | ATP [cytosol] + H2O [cytosol] + Thiamin [extracellular space] → ADP [cytosol] + H+ [cytosol] + Phosphate [cytosol] + Thiamin [cytosol] | several | - | WP_004237179.1 and WP_004237181.1 and WP_004237182.1 | -
THMDt2: Thymidine transport in via proton symport | H+ [extracellular space] + Thymidine [extracellular space] → H+ [cytosol] + Thymidine [cytosol] | several | - | WP_004235905.1 or WP_015422433.1 | -
THRt2r: L threonine reversible transport via proton symport | H+ [extracellular space] + L-Threonine [extracellular space] ⇌ H+ [cytosol] + L-Threonine [cytosol] | several | - | WP_004904012.1 | -
TRPt2r: L tryptophan reversible transport via proton symport | H+ [extracellular space] + L-Tryptophan [extracellular space] ⇌ H+ [cytosol] + L-Tryptophan [cytosol] | several | - | WP_004235222.1 or WP_004236023.1 | -
TSULabc: Thiosulfate transport via ABC system | ATP [cytosol] + H2O [cytosol] + Thiosulfate [extracellular space] → ADP [cytosol] + H+ [cytosol] + Phosphate [cytosol] + Thiosulfate [cytosol] | several | 3.6.3.25 | WP_004238163.1 or (WP_004236901.1 and WP_004236902.1 and WP_004236904.1 and WP_015422414.1) or (WP_004236901.1 and WP_004236902.1 and WP_004236904.1 and WP_036418526.1) | -
TTDCAt2: Tetradecanoate transport via proton symport | H+ [extracellular space] + Tetradecanoate (n-C14:0) [extracellular space] → H+ [cytosol] + Tetradecanoate (n-C14:0) [cytosol] | several | - | WP_004235077.1 | -
TYRt2r: L tyrosine reversible transport via proton symport | H+ [extracellular space] + L-Tyrosine [extracellular space] ⇌ H+ [cytosol] + L-Tyrosine [cytosol] | several | - | WP_004235222.1 or WP_015422635.1 | -
URAt2: Uracil transport in via proton symport | H+ [extracellular space] + Uracil [extracellular space] → H+ [cytosol] + Uracil [cytosol] | several | - | WP_004235257.1 | -
URATEt_1: Urate permease | H+ [extracellular space] + Urate [extracellular space] ⇌ H+ [cytosol] + Urate [cytosol] | several | - | - | -
VALt2r: L valine reversible transport via proton symport | H+ [extracellular space] + L-Valine [extracellular space] ⇌ H+ [cytosol] + L-Valine [cytosol] | several | - | WP_004235218.1 or WP_015422964.1 | -
XANt2: Xanthine transport in via proton symport | H+ [extracellular space] + Xanthine [extracellular space] → H+ [cytosol] + Xanthine [cytosol] | several | - | WP_004236571.1 or WP_004237693.1 | -
ZNabc: Zinc transport via ABC system | ATP [cytosol] + H2O [cytosol] + Zinc [extracellular space] → ADP [cytosol] + H+ [cytosol] + Phosphate [cytosol] + Zinc [cytosol] | several | 3.6.3.5 | WP_004237697.1 | -
FORt2: Formate transport in via proton symport | Formate [extracellular space] + H+ [extracellular space] → Formate [cytosol] + H+ [cytosol] | several | - | WP_004235816.1 | -
FORti: Formate transport via diffusion | Formate [cytosol] → Formate [extracellular space] | several | - | WP_004235816.1 | -
NO2t2r: Nitrite transport in via proton symport, reversible | H+ [extracellular space] + Nitrite [extracellular space] ⇌ H+ [cytosol] + Nitrite [cytosol] | several | - | WP_004234739.1 | -
NO3t7: Nitrate transport in via nitrite antiport | Nitrite [cytosol] + Nitrate [extracellular space] → Nitrate [cytosol] + Nitrite [extracellular space] | several | - | WP_004234739.1 | -